Two-component system - Treponema pallidum Fribourg-Blanc
KEGG pathway tpb02020
Organism: Treponema pallidum Fribourg-Blanc (Prokaryotes > Bacteria > Spirochaetota > Treponema)
The steps and any description are KEGG's general ones. This genome's genes are matched to them by orthology.
Class: Environmental Information Processing > Signal transduction

Interactions and regulation (reference wiring, genes placed by orthology):
* Key: -> activation, -| inhibition, => induced expression, =| repressed expression, --- binding, -+- dissociation, ..> indirect effect, -/- lost interaction, ... state change.
* the complex of cheA + mcp1 group (mcp1, mcp2, mcp3, mcp4) + cheW1/cheW2 -> cheY; cheB (phosphorylation)
* cheB -| mcp1 group (demethylation)
* cheR -> mcp1 group (methylation)
* TPFB_0974 [flgM] -| whiG

Genes:
* flaB1 (TPFB_0792): flagellar filament core protein FlaB [K02406]
* flaB2 (TPFB_0868): flagellar filament core protein FlaB [K02406]
* flaB3 (TPFB_0870): flagellar filament core protein FlaB [K02406]
* whiG (TPFB_0709): DNA-directed RNA polymerase sigma subunit WhiG [K02405]
* motA (TPFB_0725): Mot family proton (H+) or sodium (Na+) transporter MotA [K02556]
* dnaA (TPFB_0001): DNA-directed DNA replication initiator protein [K02313]
* vanY (TPFB_0221): serine-type D-Ala-D-Ala carboxypeptidase [K07260; EC 3.4.17.14]
* csrA (TPFB_0657): carbon storage regulator [K03563]
* rpoN (TPFB_0111): DNA-directed RNA polymerase sigma subunit RpoN [K03092]
* cheR (TPFB_0630): protein-glutamate O-methyltransferase [K00575; EC 2.1.1.80]
* mcp1 (TPFB_0040): putative methyl-accepting chemotaxis protein [K03406]
* mcp2 (TPFB_0488): methyl-accepting chemotaxis protein [K03406]
* mcp3 (TPFB_0639): methyl-accepting chemotaxis protein [K03406]
* mcp4 (TPFB_0640): methyl-accepting chemotaxis protein [K03406]
* cheW1 (TPFB_0364): chemotaxis protein CheW [K03408]
* cheW2 (TPFB_0439): chemotaxis protein CheW [K03408]
* cheA (TPFB_0363): sensor histidine kinase [K03407; EC 2.7.13.3]
* cheY (TPFB_0366): response regulator [K03413]
* cheB (TPFB_0631): protein-glutamate methylesterase [K03412; EC 3.1.1.61, 3.5.1.44]
* TPFB_0957: TRAP-T family tripartite ATP-independent periplasmic transporter, binding protein [K11688]
* dctM (TPFB_0958): TRAP-T family tripartite ATP-independent periplasmic transporter, membrane protein [K21393]
* TPFB_0262: cyclic nucleotide-binding protein [K10914]
* TPFB_0974: hypothetical protein [K02398]
